A KEGG organism pathway
Organism: Neisseria meningitidis WUE 2594 (serogroup A) (Prokaryotes > Bacteria > Betaproteobacteria > Neisseria)
Genes are placed on KEGG's reference pathway by orthology. The organism may not use every step.

Reaction sequence 1:
1) Pantothenate => D-4'-Phosphopantothenate. ATP + Pantothenate <=> ADP + D-4'-Phosphopantothenate (R03018, EC 2.7.1.33). Catalysed by biotin---[acetyl-CoA-carboxylase] ligase / type III pantothenate kinase: NMAA_0082.
2) D-4'-Phosphopantothenate => (R)-4'-Phosphopantothenoyl-L-cysteine. CTP + D-4'-Phosphopantothenate + L-Cysteine <=> CMP + Diphosphate + (R)-4'-Phosphopantothenoyl-L-cysteine (R04231, EC 6.3.2.5). Catalysed by phosphopantothenoylcysteine decarboxylase / phosphopantothenate---cysteine ligase: coaBC (NMAA_1376).
3) (R)-4'-Phosphopantothenoyl-L-cysteine => Pantetheine 4'-phosphate. (R)-4'-Phosphopantothenoyl-L-cysteine <=> Pantetheine 4'-phosphate + CO2 (R03269, EC 4.1.1.36). Catalysed by phosphopantothenoylcysteine decarboxylase / phosphopantothenate---cysteine ligase: coaBC.
4) Pantetheine 4'-phosphate <=> Dephospho-CoA. ATP + Pantetheine 4'-phosphate <=> Diphosphate + Dephospho-CoA (R03035, EC 2.7.7.3). Catalysed by pantetheine-phosphate adenylyltransferase: coaD (NMAA_0137).
5) Dephospho-CoA => CoA. ATP + Dephospho-CoA <=> ADP + CoA (R00130, EC 2.7.1.24). Catalysed by dephospho-CoA kinase: coaE (NMAA_1658).

Reaction sequence 2 (genes listed for only part of it):
1) L-Valine <=> 3-Methyl-2-oxobutanoic acid. L-Valine + 2-Oxoglutarate <=> 3-Methyl-2-oxobutanoic acid + L-Glutamate (R01214, EC 2.6.1.42). Catalysed by branched-chain amino acid aminotransferase: NMAA_1652.
2) 3-Methyl-2-oxobutanoic acid => 2-Dehydropantoate. 5,10-Methylenetetrahydrofolate + 3-Methyl-2-oxobutanoic acid + H2O <=> Tetrahydrofolate + 2-Dehydropantoate (R01226, EC 2.1.2.11). Catalysed by 3-methyl-2-oxobutanoate hydroxymethyltransferase: panB (NMAA_0695).
3) 2-Dehydropantoate <=> (R)-Pantoate. Reaction R02472. No gene is listed for this step.
4) New starting compound: L-Aspartate => beta-Alanine. L-Aspartate <=> beta-Alanine + CO2 (R00489, EC 4.1.1.11). Catalysed by aspartate 1-decarboxylase: panD (NMAA_1015).
5) (R)-Pantoate + beta-Alanine => Pantothenate. ATP + (R)-Pantoate + beta-Alanine <=> AMP + Diphosphate + Pantothenate (R02473, EC 6.3.2.1). Catalysed by pantoate--beta-alanine ligase: panC (NMAA_0696).

Further reactions:
  CoA + Apo-[acyl-carrier protein] => Acyl-carrier protein + Adenosine 3',5'-bisphosphate. CoA + Apo-[acyl-carrier protein] <=> Adenosine 3',5'-bisphosphate + Acyl-carrier protein (R01625, EC 2.7.8.7). Catalysed by holo-[acyl-carrier protein] synthase: acpS (NMAA_1488).
  Pyruvate => (S)-2-Acetolactate. (S)-2-Acetolactate + CO2 <=> 2 Pyruvate (R00226, EC 2.2.1.6). Catalysed by acetolactate synthase I/II/III large subunit: ilvI (NMAA_1258); acetolactate synthase I/III small subunit: ilvH (NMAA_1257).
  (S)-2-Acetolactate => (R)-2,3-Dihydroxy-3-methylbutanoate. (R)-2,3-Dihydroxy-3-methylbutanoate + NADP+ <=> (S)-2-Acetolactate + NADPH + H+ (R04439, EC 1.1.1.86). Catalysed by ketol-acid reductoisomerase: ilvC (NMAA_1255).
  (R)-2,3-Dihydroxy-3-methylbutanoate => 3-Methyl-2-oxobutanoic acid. (R)-2,3-Dihydroxy-3-methylbutanoate <=> 3-Methyl-2-oxobutanoic acid + H2O (R04441, EC 4.2.1.9). Catalysed by dihydroxy-acid dehydratase: ilvD (NMAA_0913).
  Pantetheine => Pantetheine 4'-phosphate. ATP + Pantetheine <=> ADP + Pantetheine 4'-phosphate (R02971, EC 2.7.1.33). Catalysed by biotin---[acetyl-CoA-carboxylase] ligase / type III pantothenate kinase: NMAA_0082.
  N-((R)-Pantothenoyl)-L-cysteine => (R)-4'-Phosphopantothenoyl-L-cysteine. ATP + N-((R)-Pantothenoyl)-L-cysteine <=> ADP + (R)-4'-Phosphopantothenoyl-L-cysteine (R04391, EC 2.7.1.33). Catalysed by biotin---[acetyl-CoA-carboxylase] ligase / type III pantothenate kinase: NMAA_0082.

This pathway is Pantothenate and CoA biosynthesis - Neisseria meningitidis WUE 2594 (serogroup A).
KEGG pathway nmw00770
Class: Metabolism > Metabolism of cofactors and vitamins

Modules complete in this genome:
  Valine/isoleucine biosynthesis, pyruvate => valine / 2-oxobutanoate => isoleucine (M00019)
  Coenzyme A biosynthesis, pantothenate => CoA (M00120)
